One subsystem of agita_genomic (mishakula-group/Dechloromonas_agitata_GSM), a genome-scale metabolic model of an organism or community that the file does not name: 5 reactions and 3 genes.

1. putrescine:2-oxoglutarate aminotransferase, EC 2.6.1.82
   2-Oxoglutarate-c0 + Putrescine-c0 => L-Glutamate-c0 + 4-Aminobutanal-c0  (cytosol)
   Genes: NZ_KI912532_1_2079632_2080759

2. 4-aminobutanal:NAD+ 1-oxidoreductase, EC 1.2.1.3, 1.1.1.70
   H2O-c0 + NAD-c0 + 4-Aminobutanal-c0 => 2 H+-c0 + NADH-c0 + GABA-c0  (cytosol)
   Genes: NZ_KI912532_1_1338042_1336603 or NZ_KI912532_1_1972421_1970919

3. 3-aminopropanal:NAD+ oxidoreductase, EC 1.2.1.5
   2 H+-c0 + NADH-c0 + beta-Alanine-c0 <=> H2O-c0 + NAD-c0 + 3-Aminopropanal-c0  (cytosol)
   Genes: NZ_KI912532_1_1338042_1336603 or NZ_KI912532_1_1972421_1970919

4. R07408, EC 2.6.1.82
   4-Aminobutanal-c0 <=> H2O-c0 + 1-Pyrroline-c0  (cytosol)
   Genes: NZ_KI912532_1_2079632_2080759

5. 1-pyrroline dehydrogenase, EC 1.2.1.19, 1.5.1.35
   2 H2O-c0 + NAD-c0 + 1-Pyrroline-c0 => 2 H+-c0 + NADH-c0 + GABA-c0  (cytosol)
   Genes: NZ_KI912532_1_1338042_1336603 or NZ_KI912532_1_1972421_1970919

Genes: NZ_KI912532_1_1338042_1336603, NZ_KI912532_1_1972421_1970919, NZ_KI912532_1_2079632_2080759

Subsystem: putrescine degradation I